A KEGG organism pathway
Organism: Riemerella anatipestifer RA-CH-1 (Prokaryotes > Bacteria > Bacteroidota > Riemerella)
Derived from the reference map by orthology, which does not show that the pathway is active here.

Reactions:
Nitrous oxide => Nitrogen. Nitrogen + 2 Ferricytochrome c + H2O <=> Nitrous oxide + 2 Ferrocytochrome c + 2 H+ (R02804, EC 1.7.2.4). Catalysed by nitrous-oxide reductase: B739_0187.
Nitrite => Ammonia. Ammonia + 2 H2O + 6 Ferricytochrome c <=> Nitrite + 6 Ferrocytochrome c + 6 H+ (R05712, EC 1.7.2.2). Catalysed by nitrite reductase (cytochrome c-552): B739_0946; cytochrome c nitrite reductase small subunit: B739_0945.
Ammonia => L-Glutamine. ATP + L-Glutamate + Ammonia <=> ADP + Orthophosphate + L-Glutamine (R00253, EC 6.3.1.2). Catalysed by glutamine synthetase: B739_0613.
L-Glutamate <=> Ammonia. L-Glutamate + NADP+ + H2O <=> 2-Oxoglutarate + Ammonia + NADPH + H+ (R00248, EC 1.4.1.4). Catalysed by glutamate dehydrogenase (NADP+): B739_1050.
CO2 => HCO3-. HCO3- + H+ <=> CO2 + H2O (R10092, EC 4.2.1.1). Catalysed by carbonic anhydrase: B739_1019.

The pathway described above: Nitrogen metabolism - Riemerella anatipestifer RA-CH-1
KEGG pathway rag00910
Class: Metabolism > Energy metabolism

The biological process of the nitrogen cycle is a complex interplay among different microorganisms catalyzing different reactions, where nitrogen is found in various oxidation states ranging from +5 in nitrate to -3 in ammonia. The core nitrogen cycle involves four reduction pathways and two oxidation pathways. Nitrogen fixation is the process of reducing atmospheric molecular nitrogen to ammonia, a biologically useful reduced form incorporated into amino acids and other vital compounds. The ability of fixing atmospheric nitrogen by the nitrogenase enzyme complex is present in restricted prokaryotes (diazotrophs). The other reduction pathways are assimilatory nitrate reduction and dissimilatory nitrate reduction both for conversion to ammonia, and denitrification. Denitrification is a respiration in which nitrate or nitrite is reduced as a terminal electron acceptor under low oxygen or anoxic conditions, producing gaseous nitrogen compounds (N2, NO and N2O) to the atmosphere. The two oxidation pathways are nitrification and anaerobic ammonium oxidation (anammox). Nitrification is the oxidation of ammonia (NH3) with oxygen into nitrite followed by the oxidation of nitrite into nitrate. The first step is performed by ammonia-oxidizing microorganisms (e.g., Nitrosomonas and Nitrosococcus) and the second step by nitrite-oxidizing microorganisms (e.g., Nitrobacter). Anammox is a biochemical process of oxidizing ammonium (NH4+) into dinitrogen gas (N2) using nitrite as an electron acceptor. It occurs in the anammoxosome, a membrane bound compartment inside the cytoplasm, of anammox bacteria (e.g., Planctomycetes).
